Novobiocin biosynthesis - Corynebacterium diphtheriae HC02
KEGG pathway cde00401
Organism: Corynebacterium diphtheriae HC02 (Prokaryotes > Bacteria > Actinomycetota > Corynebacterium)
The steps and any description are KEGG's general ones. This genome's genes are matched to them by orthology.
Class: Metabolism > Biosynthesis of other secondary metabolites

## Reactions
- L-Tyrosine <=> 3-(4-Hydroxyphenyl)pyruvate. L-Tyrosine + 2-Oxoglutarate <=> 3-(4-Hydroxyphenyl)pyruvate + L-Glutamate (R00734, EC 2.6.1.9). Catalysed by histidinol-phosphate aminotransferase: CDHC02_0183, hisC (CDHC02_1452), CDHC02_1552.
- Prephenate => 3-(4-Hydroxyphenyl)pyruvate. Prephenate + NAD+ <=> 3-(4-Hydroxyphenyl)pyruvate + CO2 + NADH + H+ (R01728, EC 1.3.1.12). Catalysed by prephenate dehydrogenase: tyrA (CDHC02_0199).
